Cardiolipin Biosynthesis CL(a-13:0/i-19:0/i-21:0/i-18:0) (SMP0047794, PW048700)

Organism: Homo sapiens
Category: Disease

Description:
Cardiolipin (CL) is an important component of the inner mitochondrial membrane where it constitutes about 20% of the total lipid composition. It is essential for the optimal function of numerous enzymes that are involved in mitochondrial energy metabolism. (Wikipedia) Cardiolipin biosynthesis occurs mainly in the mitochondria, but there also exists an alternative synthesis route for CDP-diacylglycerol that takes place in the endoplasmic reticulum. This second route may supplement this pathway. All membrane-localized enzymes are coloured dark green in the image. First, dihydroxyacetone phosphate (or glycerone phosphate) from glycolysis is used by the cytosolic enzyme glycerol-3-phosphate dehydrogenase [NAD(+)] to synthesize sn-glycerol 3-phosphate. Second, the mitochondrial outer membrane enzyme glycerol-3-phosphate acyltransferase esterifies an acyl-group to the sn-1 position of sn-glycerol 3-phosphate to form 1-acyl-sn-glycerol 3-phosphate (lysophosphatidic acid or LPA). Third, the enzyme 1-acyl-sn-glycerol-3-phosphate acyltransferase converts LPA into phosphatidic acid (PA or 1,2-diacyl-sn-glycerol 3-phosphate) by esterifying an acyl-group to the sn-2 position of the glycerol backbone. PA is then transferred to the inner mitochondrial membrane to continue cardiolipin synthesis. Fourth, magnesium-dependent phosphatidate cytidylyltransferase catalyzes the conversion of PA into CDP-diacylglycerol. Fifth, CDP-diacylglycerol--glycerol-3-phosphate 3-phosphatidyltransferase synthesizes phosphatidylglycerophosphate (PGP). Sixth, phosphatidylglycerophosphatase and protein-tyrosine phosphatase dephosphorylates PGP to form phosphatidylglycerol (PG). Last, cardiolipin synthase catalyzes the synthesis of cardiolipin by transferring a phosphatidyl group from a second CDP-diacylglycerol to PG. It requires a divalent metal cation cofactor. Newly synthesized cardiolipins undergo remodeling, a process carried out by the enzyme tafazzin. A mutated tafazzin gene disrupts this post-synthetic remodeling and causes Barth syndrome (BTHS), an X-linked human disease (PMID: 16973164). BTHS patients seem to lack acyl specificity and consequently, many potential cardiolipin species can exist (PMID: 16226238).

Proteins:
Phosphatidate cytidylyltransferase 2 (CDS2, O95674); Cardiolipin synthase (CRLS1, Q9UJA2); CDP-diacylglycerol--glycerol-3-phosphate 3-phosphatidyltransferase, mitochondrial (PGS1, Q32NB8); Glycerol-3-phosphate acyltransferase 1, mitochondrial (GPAM, Q9HCL2); Glycerol-3-phosphate dehydrogenase [NAD(+)], cytoplasmic (GPD1, P21695); Phosphatidylglycerophosphatase and protein-tyrosine phosphatase 1 (PTPMT1, Q8WUK0); 1-acyl-sn-glycerol-3-phosphate acyltransferase epsilon (AGPAT5, Q9NUQ2)

Metabolites:
Anteisotridecanoyl-CoA; CDP-DG(a-13:0/i-19:0); CDP-DG(i-21:0/i-18:0); CL(a-13:0/i-19:0/i-21:0/i-18:0); Coenzyme A; Cytidine monophosphate; Cytidine triphosphate; Dihydroxyacetone phosphate; Glycerol 3-phosphate; Hydrogen Ion; Isononadecanoyl-CoA; LPA(a-13:0/0:0); NAD; NADH; PA(a-13:0/i-19:0); PG(a-13:0/i-19:0); PGP(a-13:0/i-19:0); Phosphate; Pyrophosphate; Water

Steps:
1. NADH + Dihydroxyacetone phosphate + Hydrogen Ion => NAD + Glycerol 3-phosphate; catalysed by Glycerol-3-phosphate dehydrogenase [NAD(+)], cytoplasmic (GPD1)
2. Anteisotridecanoyl-CoA + Glycerol 3-phosphate => Coenzyme A + LPA(a-13:0/0:0); catalysed by Glycerol-3-phosphate acyltransferase 1, mitochondrial (GPAM)
3. LPA(a-13:0/0:0) + Isononadecanoyl-CoA => Coenzyme A + PA(a-13:0/i-19:0); catalysed by 1-acyl-sn-glycerol-3-phosphate acyltransferase epsilon (AGPAT5)
4. Cytidine triphosphate + PA(a-13:0/i-19:0) => CDP-DG(a-13:0/i-19:0) + Pyrophosphate; catalysed by Phosphatidate cytidylyltransferase 2 (CDS2); EC 2.7.7.41
5. CDP-DG(a-13:0/i-19:0) + Glycerol 3-phosphate => Cytidine monophosphate + PGP(a-13:0/i-19:0); catalysed by CDP-diacylglycerol--glycerol-3-phosphate 3-phosphatidyltransferase, mitochondrial (PGS1); EC 2.7.8.5
6. Water + PGP(a-13:0/i-19:0) => PG(a-13:0/i-19:0) + Phosphate; catalysed by Phosphatidylglycerophosphatase and protein-tyrosine phosphatase 1 (PTPMT1)
7. PG(a-13:0/i-19:0) + CDP-DG(i-21:0/i-18:0) => Cytidine monophosphate + CL(a-13:0/i-19:0/i-21:0/i-18:0); catalysed by Cardiolipin synthase (CRLS1)

Linked pathways:
Glycolysis via Dihydroxyacetone phosphate

References:
PMID 16678169, PMID 21173190, PMID 22409430, PMID 18238778, PMID 16460752, PMID 24549054, PMID 7772607, PMID 14702039, PMID 17974005